model_modified (SysBioChalmers/EnzymeConstrained_humanModels): Galactose metabolism
Organism: Homo sapiens
19 reactions and 24 genes.

- ATP + galactose => ADP + alpha-D-galactose-1-phosphate + H+ in the cytosol. HMR_4130 (EC 2.7.1.6), encoded by GALK1 or GALK2.
- glucose-1-phosphate + UDP-galactose <=> alpha-D-galactose-1-phosphate + UDP-glucose in the cytosol. HMR_4131 (EC 2.7.7.12), encoded by GALT.
- alpha-D-galactose-1-phosphate + H+ + UTP => PPi + UDP-galactose in the cytosol. HMR_8767 (EC 2.7.7.12), encoded by GALT.
- UDP-galactose <=> UDP-glucose in the cytosol. HMR_4128 (EC 5.1.3.2), encoded by GALE. PMID 191453, 845161.
- galactose-1-phosphate + UDP-glucose => glucose-1-phosphate + UDP-galactose in the cytosol. HMR_4132 (EC 2.7.7.12), encoded by GALT. PMID 10993714.
- glucose-1-phosphate + H+ + UTP => PPi + UDP-glucose in the cytosol. HMR_3944 (EC 2.7.7.9), encoded by UGP2. PMID 223665, 4433565, 4436332, 6318818, 6320876, 8612650.
- H2O + sucrose => fructose + glucose in the extracellular. HMR_4303 (EC 3.2.1.10, 3.2.1.20, 3.2.1.48), encoded by GAA or GANC. PMID 12055199.
- 3-keto-beta-D-galactose + glucose <=> 3-ketolactose + H2O in the extracellular. HMR_4832 (EC 3.2.1.23), encoded by LCT and GLB1L and GLB1 and TMPPE. PMID 3109378.
- ATP + galactose => ADP + galactose-1-phosphate + H+ in the cytosol. HMR_4414 (EC 2.7.1.6), encoded by GALK1 or GALK2 or FAM227B. PMID 8908517.
- H2O + lactose => galactose + glucose in the extracellular. HMR_4415 (EC 3.2.1.23, 3.2.1.108), encoded by LCT and GLB1L and GLB1 and TMPPE. PMID 6786877.
- galactosylglycerol + H2O => galactose + glycerol in the extracellular. HMR_4416 (EC 3.2.1.22, 3.2.1.23), encoded by GLA or GLB1 or RPL36A. PMID 3569296.
- glucose + UDP-galactose => H+ + lactose + UDP in the Golgi apparatus. HMR_7674 (EC 2.4.1.22), encoded by B4GALT1 or B4GALT2.
- ATP + D-tagatose => ADP + D-tagatose-6-phosphate + H+ in the cytosol. Ketohexokinase (EC 2.7.1.3), encoded by KHK.
- CDP + H+ + tagatose-1,6-bisphosphate <=> CTP + D-tagatose-6-phosphate in the cytosol. HMR_4774 (EC 2.7.1.11), encoded by PFKP or PFKL or PFKM. PMID 131802, 1810251, 193556, 2987258, 6091737.
- D-tagatose-6-phosphate + ITP <=> H+ + IDP + tagatose-1,6-bisphosphate in the cytosol. HMR_4775 (EC 2.7.1.11), encoded by PFKP or PFKL or PFKM. PMID 131802, 1810251.
- D-tagatose-6-phosphate <=> DHAP + glyceraldehyde in the cytosol. Fructose-Bisphosphate Aldolase (EC 4.1.2.13), encoded by ALDOC or ALDOA or LOC112694756.
- H2O + lactose => galactose + glucose in the lysosome. HMR_8764 (EC 3.2.1.108), encoded by LCT.
- galactose + H+ + NADPH <=> galactitol + NADP+ in the cytosol. HMR_8766 (EC 1.1.1.21), encoded by AKR1B1.
- ATP + D-tagatose => ADP + H+ + D-Tagatose 1-Phosphate in the cytosol. Ketohexokinase (D-Tagatose) (EC 2.7.1.3), encoded by KHK. PMID 2996495, 6284103, 6298387.